achromobactin biosynthesis in an organism or community that the file does not name
Subsystem of Generated from BioCyc Pathway/Genome Database (bernardnguyen/RetSynth), a genome-scale metabolic model of an organism or community that the file does not name. It holds 8 reactions and 4 genes.

1. citrate:serine ligase (RXN-11607)
   citrate + ATP + L-serine → O-citryl-L-serine + AMP + diphosphate  (CCO-CYTOSOL)
   Genes: G-12139

2. O-citryl-L-serine decarboxylase (RXN-11608)
   H+ + O-citryl-L-serine → O-citryl-ethanolamine + CO2  (CCO-CYTOSOL)

3. O-citryl-ethanolamine:diaminobutyrate ligase (RXN-11610)
   O-citryl-ethanolamine + ATP + L-2,4-diaminobutanoate → H+ + diaminobutyryl-citryl-ethanolamine + AMP + diphosphate  (CCO-CYTOSOL)
   Genes: G-12141

4. diaminobutyryl-citryl-ethanolamino-alpha-ketoglutarate synthetase (RXN-11612)
   diaminobutyryl-citryl-ethanolamine + ATP + 2-oxoglutarate → H+ + diaminobutyryl-citryl-ethanolamino-alpha-ketoglutarate + AMP + diphosphate  (CCO-CYTOSOL)
   Genes: G-12143

5. diaminobutyryl-citryl-ethanolamino-alpha-ketoglutarate:alpha-ketoglutarate ligase (RXN-11614)
   diaminobutyryl-citryl-ethanolamino-alpha-ketoglutarate + ATP + 2-oxoglutarate → H+ + achromobactin + AMP + diphosphate  (CCO-CYTOSOL)
   Genes: G-12143

6. alpha-ketoglutaryl-diaminobutyryl-citryl-ethanolamine synthetase (RXN-11611)
   diaminobutyryl-citryl-ethanolamine + ATP + 2-oxoglutarate → H+ + alpha-ketoglutaryl-diaminobutyryl-citryl-ethanolamine + AMP + diphosphate  (CCO-CYTOSOL)
   Genes: G-12143

7. alpha-ketoglutaryl-diaminobutyryl-citryl-ethanolamine:alpha-ketoglutarate ligase (RXN-11613)
   alpha-ketoglutaryl-diaminobutyryl-citryl-ethanolamine + ATP + 2-oxoglutarate → H+ + achromobactin + AMP + diphosphate  (CCO-CYTOSOL)
   Genes: G-12143

8. citrate:ethanolamine ligase (RXN-11609)
   citrate + ATP + ethanolamine → O-citryl-ethanolamine + AMP + diphosphate  (CCO-CYTOSOL)
   Genes: G-12140

Genes: G-12139, G-12141, G-12143, G-12140